UMP biosynthesis II in an organism or community that the file does not name
Subsystem of GCA_013009555.1 (dienerlab/2026_strain_course), a genome-scale metabolic model of an organism or community that the file does not name. It holds 11 reactions and 7 genes.

reaction | equation | compartment | EC | gene rule | PMID
hydrogen-carbonate:L-glutamine amido-ligase (ADP-forming, carbamate-phosphorylating) | H2O + 2 ATP + L-Glutamine + H2CO3 => 2 H+ + Phosphate + 2 ADP + L-Glutamate + Carbamoylphosphate | cytosol | 6.3.5.5 | (CP046176_1_3029 or CP046176_1_3655) and CP046176_1_3030 | -
Carbamoyl-phosphate:L-aspartate carbamoyltransferase | Carbamoylphosphate + L-Aspartate <=> H+ + Phosphate + N-Carbamoyl-L-aspartate | cytosol | 2.1.3.2 | CP046176_1_2351 | -
(S)-Dihydroorotate amidohydrolase | H2O + S-Dihydroorotate <=> H+ + N-Carbamoyl-L-aspartate | cytosol | 3.5.2.3 | - | -
rxn07456 | 2 ATP + H2CO3 + NH3 => 2 H+ + Phosphate + 2 ADP + Carbamoylphosphate | cytosol | 6.3.5.5 | (CP046176_1_3029 or CP046176_1_3655) and CP046176_1_3030 | -
(S)-dihydroorotate:quinone oxidoreductase | S-Dihydroorotate + Ubiquinone-8 => Orotate + Ubiquinol-8 | cytosol | 1.3.98.1 | - | -
Orotidine-5'-phosphate:diphosphate phospho-alpha-D-ribosyl-transferase | PRPP + Orotate => H+ + PPi + Orotidylic acid | cytosol | 2.4.2.10 | CP046176_1_4119 | -
orotidine-5'-phosphate carboxy-lyase (UMP-forming) | H+ + Orotidylic acid => CO2 + UMP | cytosol | 4.1.1.23 | CP046176_1_3332 | -
dihydroorotic acid (menaquinone-8) | S-Dihydroorotate + Menaquinone 8 => Orotate + Menaquinol 8 | cytosol | 1.3.98.1 | CP046176_1_2318 | -
5-fluorouridine monophosphate:diphosphate phospho-alpha-D-ribosyl-transferase | PRPP + 5-FU => PPi + 5-Fluorouridine monophosphate | cytosol | 2.4.2.10 | CP046176_1_4119 | -
Fumarate dependent DHORD | Fumarate + S-Dihydroorotate => Succinate + Orotate | cytosol | 1.3.98.1 | CP046176_1_2318 | -
Dihydroorotate dehydrogenase | O2 + S-Dihydroorotate => H2O2 + Orotate | cytosol | 1.3.98.1 | CP046176_1_2318 | -

Genes: CP046176_1_3029, CP046176_1_3655, CP046176_1_3030, CP046176_1_3332, CP046176_1_2351, CP046176_1_4119, CP046176_1_2318